# Cardiolipin Biosynthesis CL(a-13:0/i-22:0/i-16:0/18:2(9Z,11Z))[rac] (PW512655)

Organism: Homo sapiens
Category: Metabolic

## Reactions among these elements
1. Dihydroxyacetone phosphate + NADH => Glycerol 3-phosphate + NAD; catalysed by Glycerol-3-phosphate dehydrogenase [NAD(+)], cytoplasmic (GPD1)
2. Anteisotridecanoyl-CoA + Glycerol 3-phosphate => Coenzyme A + LysoPA(a-13:0/0:0); catalysed by Glycerol-3-phosphate acyltransferase (GPAM)
3. LysoPA(a-13:0/0:0) + Isodocosanoyl-CoA => PA(a-13:0/i-22:0) + Coenzyme A; catalysed by 1-Acyl-sn-glycerol-3-phosphate acyltransferase epsilon (AGPAT5)
4. Cytidine triphosphate + PA(a-13:0/i-22:0) => Pyrophosphate + CDP-DG(a-13:0/i-22:0); catalysed by Phosphatidate cytidylyltransferase 2 (CDS2)
5. CDP-DG(a-13:0/i-22:0) + Glycerol 3-phosphate => PGP(a-13:0/i-22:0) + Cytidine monophosphate; catalysed by CDP-diacylglycerol--glycerol-3-phosphate 3-phosphatidyltransferase, mitochondrial (PGS1)

## Proteins
Glycerol-3-phosphate dehydrogenase [NAD(+)], cytoplasmic (GPD1, P21695); 1-Acyl-sn-glycerol-3-phosphate acyltransferase epsilon (AGPAT5, Q9NUQ2); Phosphatidate cytidylyltransferase 2 (CDS2, O95674); CDP-diacylglycerol--glycerol-3-phosphate 3-phosphatidyltransferase, mitochondrial (PGS1, Q32NB8); Phosphatidylglycerophosphatase and protein-tyrosine phosphatase 1 (PTPMT1, Q8WUK0); Cardiolipin synthase (CRLS1, Q9UJA2); Glycerol-3-phosphate acyltransferase

## Genes in the diagram
GPAM

## Metabolites
Anteisotridecanoyl-CoA; CDP-DG(a-13:0/i-22:0); CDP-DG(i-16:0/18:2(9Z,11Z)); Coenzyme A; Cytidine monophosphate; Cytidine triphosphate; Dihydroxyacetone phosphate; Glycerol 3-phosphate; Hydrogen Ion; Isodocosanoyl-CoA; LysoPA(a-13:0/0:0); NAD; NADH; PA(a-13:0/i-22:0); PG(16:0/16:0); PGP(a-13:0/i-22:0); Phosphate; Pyrophosphate; Water

## Summary
Cardiolipin (CL) is an important component of the inner mitochondrial membrane where it constitutes about 20% of the total lipid composition. It is essential for the optimal function of numerous enzymes that are involved in mitochondrial energy metabolism (Wikipedia). Cardiolipin biosynthesis occurs mainly in the mitochondria, but there also exists an alternative synthesis route for CDP-diacylglycerol that takes place in the endoplasmic reticulum. This second route may supplement this pathway. All membrane-localized enzymes are coloured dark green in the image. First, dihydroxyacetone phosphate (or glycerone phosphate) from glycolysis is used by the cytosolic enzyme glycerol-3-phosphate dehydrogenase [NAD(+)] to synthesize sn-glycerol 3-phosphate. Second, the mitochondrial outer membrane enzyme glycerol-3-phosphate acyltransferase esterifies an acyl-group to the sn-1 position of sn-glycerol 3-phosphate to form 1-acyl-sn-glycerol 3-phosphate (lysophosphatidic acid or LPA). Third, the enzyme 1-acyl-sn-glycerol-3-phosphate acyltransferase converts LPA into phosphatidic acid (PA or 1,2-diacyl-sn-glycerol 3-phosphate) by esterifying an acyl-group to the sn-2 position of the glycerol backbone. PA is then transferred to the inner mitochondrial membrane to continue cardiolipin synthesis. Fourth, magnesium-dependent phosphatidate cytidylyltransferase catalyzes the conversion of PA into CDP-diacylglycerol. Fifth, CDP-diacylglycerol--glycerol-3-phosphate 3-phosphatidyltransferase synthesizes phosphatidylglycerophosphate (PGP). Sixth, phosphatidylglycerophosphatase and protein-tyrosine phosphatase dephosphorylates PGP to form phosphatidylglycerol (PG). Last, cardiolipin synthase catalyzes the synthesis of cardiolipin by transferring a phosphatidyl group from a second CDP-diacylglycerol to PG. It requires a divalent metal cation cofactor.

## References
PMID 16678169, PMID 21173190, PMID 22409430, PMID 18238778